One subsystem of Pseudomonas_putida_OUS82_RAST_fbamodel_SEED_model (opencobra/COBRA.papers), a genome-scale metabolic model of Pseudomonas putida OUS82: 3 reactions and 5 genes.
The model file names no subsystems; reactions are grouped by the subsystem or pathway that their identifiers have in BiGG, VMH, KEGG or MetaCyc, so a group may be only a fragment of its pathway.

1. 3 Hydroxybutanoate NAD plus oxidoreductase, EC 1.1.1.30
   NAD + (R)-3-Hydroxybutanoate <-> NADH + H+ + Acetoacetate  (cytosol_0)
   Genes: Pseudomonas_putida_OUS82.RAST.CDS.1631

2. succinyl CoA acetoacetate CoA transferase, EC 2.8.3.5
   Succinyl-CoA + Acetoacetate <-> Succinate + Acetoacetyl-CoA  (cytosol_0)
   Genes: Pseudomonas_putida_OUS82.RAST.CDS.1599 or Pseudomonas_putida_OUS82.RAST.CDS.1600

3. S 3 hydroxy 3 methylglutaryl CoA acetoacetate lyase acetyl CoA forming, EC 4.1.3.4
   HMG-CoA <-> Acetyl-CoA + Acetoacetate  (cytosol_0)
   Genes: Pseudomonas_putida_OUS82.RAST.CDS.2690 or Pseudomonas_putida_OUS82.RAST.CDS.1791

Subsystem: Synthesis and degradation of ketone bodies